One subsystem of AGORA2 Akkermansia muciniphila ATCC BAA 835, a genome-scale metabolic model of Akkermansia muciniphila ATCC BAA 835, version 2.01: 23 reactions and 24 genes.

1. Acetyl Coenzyme A Synthetase, EC 6.2.1.1
   Acetate + ATP + Coenzyme A => Acetyl-CoA + AMP + Diphosphate  (cytosol)
   Rhea 23179; KEGG R00235; MetaNetX MNXR95413

2. pyruvate dehydrogenase (dihydrolipoamide) reversible, EC 2.3.1.12
   S-Acetyldihydrolipoamide + Coenzyme A <=> Acetyl-CoA + dihydrolipoamide  (cytosol)
   Genes: 349741.23.peg.1123
   MetaNetX MNXR55828

3. pyruvate dehydrogenase (dihydrolipoamide dehydrogenase), EC 1.8.1.4
   dihydrolipoamide + Nicotinamide adenine dinucleotide => proton + lipoamide + Nicotinamide adenine dinucleotide - reduced  (cytosol)
   Genes: 349741.23.peg.1999 or 349741.23.peg.1999
   MetaNetX MNXR55548

4. alcohol dehydrogenase (ethanol), EC 1.1.1.1, 1.1.1.71
   Ethanol + Nicotinamide adenine dinucleotide <=> Acetaldehyde + proton + Nicotinamide adenine dinucleotide - reduced  (cytosol)
   Genes: 349741.23.peg.2266
   Rhea 25293; KEGG R00754; MetaNetX MNXR95725

5. Enolase, EC 4.2.1.11
   D-Glycerate 2-phosphate <=> Water + Phosphoenolpyruvate  (cytosol)
   Genes: 349741.6.1342_3.peg or 349741.6.959_3.peg
   Rhea 10167; KEGG R00658; MetaNetX MNXR97932

6. Pyruvate Kinase, EC 2.7.1.40
   ADP + proton + Phosphoenolpyruvate => ATP + Pyruvate  (cytosol)
   Genes: 349741.6.491_36.peg
   Rhea 18160; KEGG R00200; MetaNetX MNXR103371

7. Pyruvate,phosphate dikinase., EC 2.7.9.1
   ATP + hydrogenphosphate + Pyruvate => AMP + proton + Phosphoenolpyruvate + Diphosphate  (cytosol)
   Genes: 349741.23.peg.2345
   MetaNetX MNXR4389

8. aldose 1-epimerase (glucose), reversible, EC 5.1.3.3
   beta D-glucose <=> D-glucose  (cytosol)
   Genes: 349741.23.peg.1542
   MetaNetX MNXR93728

9. Hexokinase (D-Glucose:ATP), EC 2.7.1.1, 2.7.1.2
   ATP + D-glucose => ADP + D-Glucose 6-phosphate + proton  (cytosol)
   Genes: 349741.6.peg.1240
   Rhea 17828; KEGG R00299; MetaNetX MNXR100612

10. alpha-D-Glucose 6-phosphate ketol-isomerase, EC 5.3.1.9
   D-Glucose 6-phosphate <=> beta-D-glucose 6-phosphate  (cytosol)
   Genes: 349741.23.peg.2347
   MetaNetX MNXR69084

11. beta-D-Glucose 6-phosphate ketol-isomerase, EC 5.3.1.9
   beta-D-glucose 6-phosphate <=> D-Fructose 6-phosphate  (cytosol)
   Genes: 349741.23.peg.2347
   MetaNetX MNXR82946

12. Phosphofructokinase, EC 2.7.1.11
   ATP + D-Fructose 6-phosphate => ADP + D-Fructose 1,6-bisphosphate + proton  (cytosol)
   Genes: 349741.6.1682_22.peg or 349741.6.245_22.peg
   MetaNetX MNXR102507

13. Fructose-Bisphosphate Aldolase, EC 4.1.2.13
   D-Fructose 1,6-bisphosphate <=> Dihydroxyacetone phosphate + Glyceraldehyde 3-phosphate  (cytosol)
   Genes: 349741.6.819_5.peg
   Rhea 14732; KEGG R01068; MetaNetX MNXR99459

14. Triose-Phosphate Isomerase, EC 5.3.1.1
   Dihydroxyacetone phosphate <=> Glyceraldehyde 3-phosphate  (cytosol)
   Genes: 349741.6.636_45.peg
   KEGG R01015; MetaNetX MNXR104918

15. Glyceraldehyde-3-Phosphate Dehydrogenase, EC 1.2.1.12, 1.2.1.59
   Glyceraldehyde 3-phosphate + Nicotinamide adenine dinucleotide + hydrogenphosphate <=> 3-Phospho-D-glyceroyl phosphate + proton + Nicotinamide adenine dinucleotide - reduced  (cytosol)
   Rhea 10303; KEGG R01061; MetaNetX MNXR100040

16. Phosphoglycerate Kinase, EC 2.7.2.3
   3-Phospho-D-glycerate + ATP <=> 3-Phospho-D-glyceroyl phosphate + ADP  (cytosol)
   Genes: 349741.6.1605_30.peg
   Rhea 14804; KEGG R01512; MetaNetX MNXR102538

17. Pyrophosphate--fructose 6-phosphate 1-phosphotransferase, beta subunit (EC 2.7.1.90)
   D-Fructose 6-phosphate + Diphosphate => D-Fructose 1,6-bisphosphate + proton + hydrogenphosphate  (cytosol)
   Genes: 349741.6.1895_26.peg
   MetaNetX MNXR83628

18. Glucose-6-Phosphate Isomerase, EC 5.3.1.9
   D-Glucose 6-phosphate <=> D-Fructose 6-phosphate  (cytosol)
   Genes: 349741.6.2257_27.peg
   MetaNetX MNXR102535

19. Phosphoglucomutase, EC 5.4.2.2, 5.4.2.5, 5.4.2.8
   D-Glucose 1-phosphate <=> D-Glucose 6-phosphate  (cytosol)
   KEGG R08639; MetaNetX MNXR102548

20. ATPD-glucose 6-phosphotransferase, EC 2.7.1.1
   ATP + beta D-glucose => ADP + beta-D-glucose 6-phosphate + proton  (cytosol)
   Genes: 349741.23.peg.1295 or 349741.23.peg.124
   MetaNetX MNXR5673

21. Phosphoenolpyruvate Carboxykinase (GTP), EC 4.1.1.32
   GTP + Oxaloacetate => Carbon dioxide + GDP + Phosphoenolpyruvate  (cytosol)
   Genes: 349741.6.1372_21.peg
   MetaNetX MNXR69652

22. Phosphofructokinase, EC 2.7.1.11
   ATP + D-Tagatose 6-phosphate => ADP + proton + D-Tagatose 1,6-biphosphate  (cytosol)
   Genes: 349741.23.peg.1750 or 349741.23.peg.1978 or 349741.23.peg.252
   MetaNetX MNXR4173

23. Phosphoglycerate Mutase, EC 5.4.2.1, 5.4.2.11, 5.4.2.12
   D-Glycerate 2-phosphate <=> 3-Phospho-D-glycerate  (cytosol)
   Genes: 349741.6.358_34.peg
   Rhea 15904; KEGG R01518; MetaNetX MNXR102547

Genes: 349741.23.peg.2266, 349741.6.1342_3.peg, 349741.6.959_3.peg, 349741.6.819_5.peg, 349741.23.peg.2347, 349741.23.peg.1542, 349741.6.peg.1240, 349741.23.peg.1295, 349741.23.peg.124, 349741.23.peg.1123, 349741.23.peg.1999, 349741.6.1372_21.peg, 349741.6.1682_22.peg, 349741.6.245_22.peg, 349741.6.1895_26.peg, 349741.23.peg.1750, 349741.23.peg.1978, 349741.23.peg.252, 349741.6.2257_27.peg, 349741.6.1605_30.peg, 349741.6.358_34.peg, 349741.23.peg.2345, 349741.6.491_36.peg, 349741.6.636_45.peg

Subsystem: Glycolysis/gluconeogenesis